Transport, periplasmatic in Parabacteroides distasonis ATCC 8503 (part 3 of 3)
Subsystem of Parabacteroides distasonis ATCC 8503 (maitevs/proyecto_redes), a genome-scale metabolic model of Parabacteroides distasonis ATCC 8503. It holds 472 reactions.
The model file names no subsystems; reactions are grouped by the subsystem or pathway that their identifiers have in BiGG, VMH, KEGG or MetaCyc, so a group may be only a fragment of its pathway.

reaction | equation | compartment | EC | gene rule | PMID
HST_3_Stex: Hesperetin 3-O-Sulfate diffusion extracellular to periplasm | Hesperetin 3-O-Sulfate [extracellular] <=> Hesperetin 3-O-Sulfate [periplasm] | several | - | - | -
HST_7GLC_3Stex: Hesperetin 7-O-Glucuronide 3-Sulfate diffusion extracellular to periplasm | Hesperetin 7-O-Glucuronide 3-Sulfate [extracellular] <=> Hesperetin 7-O-Glucuronide 3-Sulfate [periplasm] | several | - | - | -
HST_7_GLCtex: Hesperetin 7-O-Glucuronide (Aglycone Of Hesperidin) diffusion extracellular to periplasm | Hesperetin 7-O-Glucuronide (Aglycone Of Hesperidin) [extracellular] <=> Hesperetin 7-O-Glucuronide (Aglycone Of Hesperidin) [periplasm] | several | - | - | -
HST_7_Stex: Hesperetin 7-O-Sulfate diffusion extracellular to periplasm | Hesperetin 7-O-Sulfate [extracellular] <=> Hesperetin 7-O-Sulfate [periplasm] | several | - | - | -
HSTtex: Hesperetin diffusion extracellular to periplasm | Hesperetin [extracellular] <=> Hesperetin [periplasm] | several | - | - | -
IBUPGLUCtex: Ibuprofen acyl glucuronide diffusion extracellular to periplasm | Ibuprofen acyl glucuronide [extracellular] <=> Ibuprofen acyl glucuronide [periplasm] | several | - | - | -
IBUP_Stex: Ibuprofen-S diffusion extracellular to periplasm | Ibuprofen-S [extracellular] <=> Ibuprofen-S [periplasm] | several | - | - | -
IMN_GLCtex: Indomethacin Glucuronide diffusion extracellular to periplasm | Indomethacin Glucuronide [extracellular] <=> Indomethacin Glucuronide [periplasm] | several | - | - | -
IMNtex: Indomethacin diffusion extracellular to periplasm | Indomethacin [extracellular] <=> Indomethacin [periplasm] | several | - | - | -
INV_M1tex: Indanyl Glucuronide M1 diffusion extracellular to periplasm | Indanyl Glucuronide M1 [extracellular] <=> Indanyl Glucuronide M1 [periplasm] | several | - | - | -
INVtex: Indinavir diffusion extracellular to periplasm | Indinavir [extracellular] <=> Indinavir [periplasm] | several | - | - | -
ISOSORBIDE_5MN_GLCtex: Isosorbide 5-Mononitrate 2-Beta-D-Glucuronide diffusion extracellular to periplasm | Isosorbide 5-Mononitrate 2-Beta-D-glucuronide [extracellular] <=> Isosorbide 5-Mononitrate 2-Beta-D-glucuronide [periplasm] | several | - | - | -
ISOSORBIDE_5MNtex: Isosorbide 5-Mononitrate  diffusion extracellular to periplasm | Isosorbide 5-Mononitrate [extracellular] <=> Isosorbide 5-Mononitrate [periplasm] | several | - | - | -
KPROFEN_GLCtex: Ketoprofen Glucuronide diffusion extracellular to periplasm | Ketoprofen Glucuronide [extracellular] <=> Ketoprofen Glucuronide [periplasm] | several | - | - | -
KPROFENtex: Ketoprofen (2-(3-Benzoylphenyl)Propionic Acid) diffusion extracellular to periplasm | Ketoprofen (2-(3-Benzoylphenyl)Propionic Acid) [extracellular] <=> Ketoprofen (2-(3-Benzoylphenyl)Propionic Acid) [periplasm] | several | - | - | -
LST4EXPtex: Losartan-E3174/ losartan-M6 diffusion extracellular to periplasm | Losartan-E3174/ losartan-M6 [extracellular] <=> Losartan-E3174/ losartan-M6 [periplasm] | several | - | - | -
LSTN1GLUCtex: Losartan-N1-glucuronide diffusion extracellular to periplasm | Losartan-N1-glucuronide [extracellular] <=> Losartan-N1-glucuronide [periplasm] | several | - | - | -
LSTNM4tex: Losartan-M4 (glucuronide derivative) diffusion extracellular to periplasm | Losartan-M4 (glucuronide derivative) [extracellular] <=> Losartan-M4 (glucuronide derivative) [periplasm] | several | - | - | -
LSTNM7tex: Losartan-N2-glucuronide / Losartan-M7 diffusion extracellular to periplasm | Losartan-N2-glucuronide / Losartan-M7 [extracellular] <=> Losartan-N2-glucuronide / Losartan-M7 [periplasm] | several | - | - | -
LSTNtex: Losartan diffusion extracellular to periplasm | Losartan [extracellular] <=> Losartan [periplasm] | several | - | - | -
MDZGLCtex: Midazolam-Glucuronide diffusion extracellular to periplasm | Midazolam-Glucuronide [extracellular] <=> Midazolam-Glucuronide [periplasm] | several | - | - | -
MDZ_GLCtex: Midazolam Glucuronide diffusion extracellular to periplasm | Midazolam Glucuronide [extracellular] <=> Midazolam Glucuronide [periplasm] | several | - | - | -
MDZtex: Midazolam diffusion extracellular to periplasm | Midazolam [extracellular] <=> Midazolam [periplasm] | several | - | - | -
MISO_GLCtex: Misonidazole Glucuronide diffusion extracellular to periplasm | Misonidazole Glucuronide [extracellular] <=> Misonidazole Glucuronide [periplasm] | several | - | - | -
MISOtex: Misonidazole diffusion extracellular to periplasm | Misonidazole [extracellular] <=> Misonidazole [periplasm] | several | - | - | -
MRPHN_3GLCtex: Morphine 3-Glucuronide diffusion extracellular to periplasm | Morphine 3-Glucuronide [extracellular] <=> Morphine 3-Glucuronide [periplasm] | several | - | - | -
MRPHN_6GLCtex: Morphine 6-Glucuronide diffusion extracellular to periplasm | Morphine 6-Glucuronide [extracellular] <=> Morphine 6-Glucuronide [periplasm] | several | - | - | -
MRPHNtex: Morphine diffusion extracellular to periplasm | Morphine [extracellular] <=> Morphine [periplasm] | several | - | - | -
MTZ_GLCtex: Metronidazole Beta-D-Glucuronide diffusion extracellular to periplasm | Metronidazole Beta-D-glucuronide [extracellular] <=> Metronidazole Beta-D-glucuronide [periplasm] | several | - | - | -
MTZtex: Metronidazole diffusion extracellular to periplasm | Metronidazole [extracellular] <=> Metronidazole [periplasm] | several | - | - | -
NSLDP_M5_GLCtex: Nisoldipine (M5) Glucuronide diffusion extracellular to periplasm | Nisoldipine (M5) Glucuronide [extracellular] <=> Nisoldipine (M5) Glucuronide [periplasm] | several | - | - | -
NSLDP_M5tex: Nisoldipine (M5) diffusion extracellular to periplasm | Nisoldipine (M5) [extracellular] <=> Nisoldipine (M5) [periplasm] | several | - | - | -
NVERP_GLCtex: Norverapamil Glucuronide diffusion extracellular to periplasm | Norverapamil Glucuronide [extracellular] <=> Norverapamil Glucuronide [periplasm] | several | - | - | -
NVERPtex: Norverapamil diffusion extracellular to periplasm | Norverapamil [extracellular] <=> Norverapamil [periplasm] | several | - | - | -
N_OH_PHTN_GLCtex: N-Hydroxylated Phenacetin Glucuronide diffusion extracellular to periplasm | N-Hydroxylated Phenacetin Glucuronide [extracellular] <=> N-Hydroxylated Phenacetin Glucuronide [periplasm] | several | - | - | -
N_OH_PHTNtex: N-Hydroxylated Phenacetin diffusion extracellular to periplasm | N-Hydroxylated Phenacetin [extracellular] <=> N-Hydroxylated Phenacetin [periplasm] | several | - | - | -
ODSM_EGLTMN_GLCtex: O-Desmethylepigalantamine Glucuronide diffusion extracellular to periplasm | O-Desmethylepigalantamine Glucuronide [extracellular] <=> O-Desmethylepigalantamine Glucuronide [periplasm] | several | - | - | -
ODSM_EGLTMNtex: O-Desmethylepigalantamine diffusion extracellular to periplasm | O-Desmethylepigalantamine [extracellular] <=> O-Desmethylepigalantamine [periplasm] | several | - | - | -
ODSM_GLTMN_GLCtex: O-Desmethylgalantamine Glucuronide diffusion extracellular to periplasm | O-Desmethylgalantamine Glucuronide [extracellular] <=> O-Desmethylgalantamine Glucuronide [periplasm] | several | - | - | -
ODSM_GLTMNtex: O-Desmethylgalantamine diffusion extracellular to periplasm | O-Desmethylgalantamine [extracellular] <=> O-Desmethylgalantamine [periplasm] | several | - | - | -
OH_ETR_GLCtex: Etravarine Monohydroxylated Glucuronide (M7) diffusion extracellular to periplasm | Etravarine Monohydroxylated Glucuronide (M7) [extracellular] <=> Etravarine Monohydroxylated Glucuronide (M7) [periplasm] | several | - | - | -
OH_ETRtex: Etravarine Monohydroxylated (M1, M2, M3) diffusion extracellular to periplasm | Etravarine Monohydroxylated (M1, M2, M3) [extracellular] <=> Etravarine Monohydroxylated (M1, M2, M3) [periplasm] | several | - | - | -
OH_PBL_GLCtex: Phenobarbital O-Glucuronide diffusion extracellular to periplasm | Phenobarbital O-Glucuronide [extracellular] <=> Phenobarbital O-Glucuronide [periplasm] | several | - | - | -
OH_PBLtex: P-Hydroxyphenobarbital diffusion extracellular to periplasm | P-Hydroxyphenobarbital [extracellular] <=> P-Hydroxyphenobarbital [periplasm] | several | - | - | -
PHPPA_GLCtex: 3-(3-Hydroxyphenyl)Propionate Glucuronide diffusion extracellular to periplasm | 3-(3-Hydroxyphenyl)Propionate Glucuronide [extracellular] <=> 3-(3-Hydroxyphenyl)Propionate Glucuronide [periplasm] | several | - | - | -
PHPPAtex: P-hydroxyphenylpropionic acid diffusion extracellular to periplasm | P-hydroxyphenylpropionic acid [extracellular] <=> P-hydroxyphenylpropionic acid [periplasm] | several | - | - | -
PHTN_GLCtex: Phenacetin Glucuronide diffusion extracellular to periplasm | Phenacetin Glucuronide [extracellular] <=> Phenacetin Glucuronide [periplasm] | several | - | - | -
PROB_GLCtex: Probenecid Acyl Beta-D-Glucuronide diffusion extracellular to periplasm | Probenecid Acyl Beta-D-glucuronide [extracellular] <=> Probenecid Acyl Beta-D-glucuronide [periplasm] | several | - | - | -
PROBtex: Probenecid diffusion extracellular to periplasm | Probenecid [extracellular] <=> Probenecid [periplasm] | several | - | - | -
PRONT_GLCtex: Prontosil Glucuronide diffusion extracellular to periplasm | Prontosil Glucuronide [extracellular] <=> Prontosil Glucuronide [periplasm] | several | - | - | -
PROPL_GLCtex: Propranolol Glucuronide diffusion extracellular to periplasm | Propranolol Glucuronide [extracellular] <=> Propranolol Glucuronide [periplasm] | several | - | - | -
PROPLtex: Propranolol diffusion extracellular to periplasm | Propranolol [extracellular] <=> Propranolol [periplasm] | several | - | - | -
PRX_MII_GLCtex: Paroxetine Mii Glucuronide diffusion extracellular to periplasm | Paroxetine Mii Glucuronide [extracellular] <=> Paroxetine Mii Glucuronide [periplasm] | several | - | - | -
PRX_MIItex: Paroxetine Mii diffusion extracellular to periplasm | Paroxetine Mii [extracellular] <=> Paroxetine Mii [periplasm] | several | - | - | -
PRX_MI_GLCtex: Paroxetine Mi Glucuronide diffusion extracellular to periplasm | Paroxetine Mi Glucuronide [extracellular] <=> Paroxetine Mi Glucuronide [periplasm] | several | - | - | -
PRX_MItex: Paroxetine Mi diffusion extracellular to periplasm | Paroxetine Mi [extracellular] <=> Paroxetine Mi [periplasm] | several | - | - | -
PTVSTGLUCtex: Pitavastatin-glucuronide diffusion extracellular to periplasm | Pitavastatin-glucuronide [extracellular] <=> Pitavastatin-glucuronide [periplasm] | several | - | - | -
PTVSTtex: Pitavastatin diffusion extracellular to periplasm | Pitavastatin [extracellular] <=> Pitavastatin [periplasm] | several | - | - | -
PVSGLUCtex: Pravastatin glucuronide diffusion extracellular to periplasm | Pravastatin glucuronide [extracellular] <=> Pravastatin glucuronide [periplasm] | several | - | - | -
PVStex: Pravastatin diffusion extracellular to periplasm | Pravastatin [extracellular] <=> Pravastatin [periplasm] | several | - | - | -
R406_GLCtex: Lactam N-Glucuronide Of R406 diffusion extracellular to periplasm | Lactam-N-glucuronide Of R406 [extracellular] <=> Lactam-N-glucuronide Of R406 [periplasm] | several | - | - | -
R529_GLCtex: Glucuronide R529 diffusion extracellular to periplasm | Glucuronide R529 [extracellular] <=> Glucuronide R529 [periplasm] | several | - | - | -
R529tex: R529 diffusion extracellular to periplasm | R529 [extracellular] <=> R529 [periplasm] | several | - | - | -
REGFNB_GLCtex: Regorafenib-N-?î?Ö-glucuronide diffusion extracellular to periplasm | Regorafenib-N-ß-glucuronide [extracellular] <=> Regorafenib-N-ß-glucuronide [periplasm] | several | - | - | -
REGFNBtex: Regorafenib diffusion extracellular to periplasm | Regorafenib [extracellular] <=> Regorafenib [periplasm] | several | - | - | -
REP_GLCtex: Repaglinide Acyl-Beta-D-Glucuronide diffusion extracellular to periplasm | Repaglinide Acyl-Beta-D-glucuronide [extracellular] <=> Repaglinide Acyl-Beta-D-glucuronide [periplasm] | several | - | - | -
REPtex: Repaglinide diffusion extracellular to periplasm | Repaglinide [extracellular] <=> Repaglinide [periplasm] | several | - | - | -
RPN_104557_CB_GLCtex: SKF 104557 Carbamyl Glucuronide diffusion extracellular to periplasm | SKF 104557 Carbamyl Glucuronide [extracellular] <=> SKF 104557 Carbamyl Glucuronide [periplasm] | several | - | - | -
RPN_104557tex: SKF 104557  (N-Despropyl Ropinirole) diffusion extracellular to periplasm | SKF 104557 (N-Despropyl Ropinirole) [extracellular] <=> SKF 104557 (N-Despropyl Ropinirole) [periplasm] | several | - | - | -
RPN_96990_GLCtex: SKF 96990 Glucuronide diffusion extracellular to periplasm | SKF 96990 Glucuronide [extracellular] <=> SKF 96990 Glucuronide [periplasm] | several | - | - | -
RPN_96990tex: SKF 96990 diffusion extracellular to periplasm | SKF 96990 [extracellular] <=> SKF 96990 [periplasm] | several | - | - | -
RPN_OH_GLCtex: SKF 89124 Glucuronide diffusion extracellular to periplasm | SKF 89124 Glucuronide [extracellular] <=> SKF 89124 Glucuronide [periplasm] | several | - | - | -
RPN_OHtex: Hydroxy Ropinirole diffusion extracellular to periplasm | Hydroxy Ropinirole [extracellular] <=> Hydroxy Ropinirole [periplasm] | several | - | - | -
RSVGLUCtex: Rosuvastatin-glucuronide diffusion extracellular to periplasm | Rosuvastatin-glucuronide [extracellular] <=> Rosuvastatin-glucuronide [periplasm] | several | - | - | -
RSVtex: Rosuvastatin diffusion extracellular to periplasm | Rosuvastatin [extracellular] <=> Rosuvastatin [periplasm] | several | - | - | -
SB_611855tex: Sb-611855 (Intermediate Of M3) diffusion extracellular to periplasm | Sb-611855 (Intermediate Of M3) [extracellular] <=> Sb-611855 (Intermediate Of M3) [periplasm] | several | - | - | -
SB_Ytex: Sb_Y (Intermediate Of M4) diffusion extracellular to periplasm | Sb-Y (Intermediate Of M4) [extracellular] <=> Sb-Y (Intermediate Of M4) [periplasm] | several | - | - | -
SCH_488128tex: SCH 488128 diffusion extracellular to periplasm | SCH 488128 [extracellular] <=> SCH 488128 [periplasm] | several | - | - | -
SCH_57871_GLCtex: SCH 57871 Glucuronide diffusion extracellular to periplasm | SCH 57871 Glucuronide [extracellular] <=> SCH 57871 Glucuronide [periplasm] | several | - | - | -
SCH_57871tex: SCH 57871 diffusion extracellular to periplasm | SCH 57871 [extracellular] <=> SCH 57871 [periplasm] | several | - | - | -
SFND_1689_GLCtex: Nw 1689 Acyl Glucuronide diffusion extracellular to periplasm | Nw 1689 Acyl Glucuronide [extracellular] <=> Nw 1689 Acyl Glucuronide [periplasm] | several | - | - | -
SFND_1689tex: Nw 1689 (N-Dealkylated Safinamide) diffusion extracellular to periplasm | Nw 1689 (N-Dealkylated Safinamide) [extracellular] <=> Nw 1689 (N-Dealkylated Safinamide) [periplasm] | several | - | - | -
SFTZ_GLCtex: Sulfathiazole Glucuronide diffusion extracellular to periplasm | Sulfathiazole Glucuronide [extracellular] <=> Sulfathiazole Glucuronide [periplasm] | several | - | - | -
SFTZtex: Sulfathiazole diffusion extracellular to periplasm | Sulfathiazole [extracellular] <=> Sulfathiazole [periplasm] | several | - | - | -
SIMVGLUCtex: Simvastatin-acyl-glucuronide diffusion extracellular to periplasm | Simvastatin-acyl-glucuronide [extracellular] <=> Simvastatin-acyl-glucuronide [periplasm] | several | - | - | -
SMAP_GLCtex: 2-Sulfamoylacetylphenol Glucuronide diffusion extracellular to periplasm | 2-Sulfamoylacetylphenol Glucuronide [extracellular] <=> 2-Sulfamoylacetylphenol Glucuronide [periplasm] | several | - | - | -
SMAPtex: 2-Sulfamoylacetylphenol diffusion extracellular to periplasm | 2-Sulfamoylacetylphenol [extracellular] <=> 2-Sulfamoylacetylphenol [periplasm] | several | - | - | -
SMVACIDtex: Simvastatin dihydroxy acid form diffusion extracellular to periplasm | Simvastatin dihydroxy acid form [extracellular] <=> Simvastatin dihydroxy acid form [periplasm] | several | - | - | -
SN38Gtex: SN38 glucuronide diffusion extracellular to periplasm | SN38 glucuronide [extracellular] <=> SN38 glucuronide [periplasm] | several | - | - | -
SN38tex: SN-38 diffusion extracellular to periplasm | SN-38 [extracellular] <=> SN-38 [periplasm] | several | - | - | -
SPZ_GLCtex: Sulfinpyrazone Glucuronide diffusion extracellular to periplasm | Sulfinpyrazone Glucuronide [extracellular] <=> Sulfinpyrazone Glucuronide [periplasm] | several | - | - | -
SPZ_SFN_GLCtex: Sulfinpyrazone Sulfone Glucuronide diffusion extracellular to periplasm | Sulfinpyrazone Sulfone Glucuronide [extracellular] <=> Sulfinpyrazone Sulfone Glucuronide [periplasm] | several | - | - | -
SPZ_SFNtex: Sulfinpyrazone Sulfone diffusion extracellular to periplasm | Sulfinpyrazone Sulfone [extracellular] <=> Sulfinpyrazone Sulfone [periplasm] | several | - | - | -
SPZtex: Sulfinpyrazone diffusion extracellular to periplasm | Sulfinpyrazone [extracellular] <=> Sulfinpyrazone [periplasm] | several | - | - | -
STG_M3tex: Sitagliptin M3 (Ether Glucuronide Conjugate Of A Hydroxylated Derivative) diffusion extracellular to periplasm | Sitagliptin M3 (Ether Glucuronide Conjugate Of A Hydroxylated Derivative) [extracellular] <=> Sitagliptin M3 (Ether Glucuronide Conjugate Of A Hydroxylated Derivative) [periplasm] | several | - | - | -
STG_M4tex: Sitagliptin M4 (N-Carbomyl Glucuronide Conjugate) diffusion extracellular to periplasm | Sitagliptin M4 (N-Carbomyl Glucuronide Conjugate) [extracellular] <=> Sitagliptin M4 (N-Carbomyl Glucuronide Conjugate) [periplasm] | several | - | - | -
STGtex: Sitagliptin diffusion extracellular to periplasm | Sitagliptin [extracellular] <=> Sitagliptin [periplasm] | several | - | - | -
S_4OH_WARF_GLCtex: S-4-Hydroxywarfarin Glucuronate diffusion extracellular to periplasm | S-4-Hydroxywarfarin Glucuronate [extracellular] <=> S-4-Hydroxywarfarin Glucuronate [periplasm] | several | - | - | -
S_4OH_WARFtex: S-4-Hydroxywarfarin diffusion extracellular to periplasm | S-4-Hydroxywarfarin [extracellular] <=> S-4-Hydroxywarfarin [periplasm] | several | - | - | -
S_6OH_WARF_GLCtex: S-6-Hydroxywarfarin Glucuronate diffusion extracellular to periplasm | S-6-Hydroxywarfarin Glucuronate [extracellular] <=> S-6-Hydroxywarfarin Glucuronate [periplasm] | several | - | - | -
S_6OH_WARFtex: S-6-Hydroxywarfarin diffusion extracellular to periplasm | S-6-Hydroxywarfarin [extracellular] <=> S-6-Hydroxywarfarin [periplasm] | several | - | - | -
TATtex: N-(2-Methyl-3-Chlorophenyl)-Anthranilic Acid diffusion extracellular to periplasm | N-(2-Methyl-3-Chlorophenyl)-Anthranilic Acid [extracellular] <=> N-(2-Methyl-3-Chlorophenyl)-Anthranilic Acid [periplasm] | several | - | - | -
TGZ_GLCtex: Troglitazone Glucuronide diffusion extracellular to periplasm | Troglitazone Glucuronide [extracellular] <=> Troglitazone Glucuronide [periplasm] | several | - | - | -
TGZtex: Troglitazone diffusion extracellular to periplasm | Troglitazone [extracellular] <=> Troglitazone [periplasm] | several | - | - | -
THSACMPtex: Thiomethyl-sulphoxide-conjugate-acetaminophen diffusion extracellular to periplasm | Thiomethyl-sulphoxide-conjugate-acetaminophen [extracellular] <=> Thiomethyl-sulphoxide-conjugate-acetaminophen [periplasm] | several | - | - | -
TLF_A_1Atex: Tolfenamic Acid 1A diffusion extracellular to periplasm | Tolfenamic Acid 1A [extracellular] <=> Tolfenamic Acid 1A [periplasm] | several | - | - | -
TLF_A_1Btex: Tolfenamic Acid 1B diffusion extracellular to periplasm | Tolfenamic Acid 1B [extracellular] <=> Tolfenamic Acid 1B [periplasm] | several | - | - | -
TLF_A_1Xtex: Tolfenamic Acid 1X diffusion extracellular to periplasm | Tolfenamic Acid 1X [extracellular] <=> Tolfenamic Acid 1X [periplasm] | several | - | - | -
TLF_A_2Atex: Tolfenamic Acid 2A diffusion extracellular to periplasm | Tolfenamic Acid 2A [extracellular] <=> Tolfenamic Acid 2A [periplasm] | several | - | - | -
TLF_A_2tex: Tolfenamic Acid 2 diffusion extracellular to periplasm | Tolfenamic Acid 2 [extracellular] <=> Tolfenamic Acid 2 [periplasm] | several | - | - | -
TLF_A_3tex: Tolfenamic Acid 3 diffusion extracellular to periplasm | Tolfenamic Acid 3 [extracellular] <=> Tolfenamic Acid 3 [periplasm] | several | - | - | -
TLF_A_4tex: Tolfenamic Acid 4 diffusion extracellular to periplasm | Tolfenamic Acid 4 [extracellular] <=> Tolfenamic Acid 4 [periplasm] | several | - | - | -
TLF_A_M1tex: N-(2-Hydroxymethyl-3-Chlorophenyl)-Anthranilic Acid  diffusion extracellular to periplasm | Tolfenamic acid M1 [extracellular] <=> Tolfenamic acid M1 [periplasm] | several | - | - | -
TLF_A_M2tex: N-(2-Hydroxymethyl-3-Chloro-4-Hydroxyphenyl)-Anthranilic Acid  diffusion extracellular to periplasm | Tolfenamic acid M2 [extracellular] <=> Tolfenamic acid M2 [periplasm] | several | - | - | -
TLF_A_M3tex: N-(2-Formyl-3-Chlorophenyl) Anthranilic Acid  diffusion extracellular to periplasm | Tolfenamic acid M3 [extracellular] <=> Tolfenamic acid M3 [periplasm] | several | - | - | -
TLF_A_M4Atex: Tolfenamic Acid M4A diffusion extracellular to periplasm | Tolfenamic Acid M4A [extracellular] <=> Tolfenamic Acid M4A [periplasm] | several | - | - | -
TLF_A_M4tex: N-(2-Methyl-3- Chloro-4-Hydroxyphenyl)-Anthranilic Acid  diffusion extracellular to periplasm | Tolfenamic acid M4 [extracellular] <=> Tolfenamic acid M4 [periplasm] | several | - | - | -
TLF_A_M5Atex: Tolfenamic Acid M5A diffusion extracellular to periplasm | Tolfenamic Acid M5A [extracellular] <=> Tolfenamic Acid M5A [periplasm] | several | - | - | -
TLF_A_M5Btex: Tolfenamic Acid M5B diffusion extracellular to periplasm | Tolfenamic Acid M5B [extracellular] <=> Tolfenamic Acid M5B [periplasm] | several | - | - | -
TLF_A_M5tex: N-(2-Methyl-3-Chloro-5-Hydroxyphenyl)-Anthranilic Acid  diffusion extracellular to periplasm | Tolfenamic acid M5 [extracellular] <=> Tolfenamic acid M5 [periplasm] | several | - | - | -
TLF_A_M6tex: N-(2-Carboxy-3-Chlorophenyl)-Anthranilic Acid  diffusion extracellular to periplasm | Tolfenamic acid M6 [extracellular] <=> Tolfenamic acid M6 [periplasm] | several | - | - | -
TLF_A_M9tex: N-(2-Methyl-3-Chloro-4-Metoxyphenyl)-Anthranilic Acid  diffusion extracellular to periplasm | Tolfenamic acid M9 [extracellular] <=> Tolfenamic acid M9 [periplasm] | several | - | - | -
TLF_Atex: Tolfenamic Acid diffusion extracellular to periplasm | Tolfenamic Acid [extracellular] <=> Tolfenamic Acid [periplasm] | several | - | - | -
TLMS_GLCtex: Telmisartan Glucuronide diffusion extracellular to periplasm | Telmisartan Glucuronide [extracellular] <=> Telmisartan Glucuronide [periplasm] | several | - | - | -
TLMStex: Telmisartan diffusion extracellular to periplasm | Telmisartan [extracellular] <=> Telmisartan [periplasm] | several | - | - | -
TMACMPtex: Thiomethyl-conjugate-acetaminophen diffusion extracellular to periplasm | Thiomethyl-conjugate-acetaminophen [extracellular] <=> Thiomethyl-conjugate-acetaminophen [periplasm] | several | - | - | -
TOLCP_AC_GLCtex: Tolcapone N-Acetyl Amino Glucuronide diffusion extracellular to periplasm | Tolcapone-N-acetyl Amino Glucuronide [extracellular] <=> Tolcapone-N-acetyl Amino Glucuronide [periplasm] | several | - | - | -
TOLCP_ACtex: Tolcapone N-Acetyl Amino Metabolite diffusion extracellular to periplasm | Tolcapone-N-acetyl Amino Metabolite [extracellular] <=> Tolcapone-N-acetyl Amino Metabolite [periplasm] | several | - | - | -
TOLCP_AM_GLCtex: Tolcapone Amine Glucuronide diffusion extracellular to periplasm | Tolcapone Amine Glucuronide [extracellular] <=> Tolcapone Amine Glucuronide [periplasm] | several | - | - | -
TOLCP_AMtex: Tolcapone Amine Derivative diffusion extracellular to periplasm | Tolcapone Amine Derivative [extracellular] <=> Tolcapone Amine Derivative [periplasm] | several | - | - | -
TOLCP_GLCtex: Tolcapone 3-Beta-D-Glucuronide diffusion extracellular to periplasm | Tolcapone 3-Beta-D-glucuronide [extracellular] <=> Tolcapone 3-Beta-D-glucuronide [periplasm] | several | - | - | -
TOLCPtex: Tolcapone?Ñ?è diffusion extracellular to periplasm | Tolcapone [extracellular] <=> Tolcapone [periplasm] | several | - | - | -
TPNOHtex: Tempol Hydroxylamine diffusion extracellular to periplasm | Tempol Hydroxylamine [extracellular] <=> Tempol Hydroxylamine [periplasm] | several | - | - | -
TPNO_1GLC_4Gtex: Tempol 1-O-Glucuronide And 4-O-Glucoside diffusion extracellular to periplasm | Tempol 1-O-Glucuronide And 4-O-Glucoside [extracellular] <=> Tempol 1-O-Glucuronide And 4-O-Glucoside [periplasm] | several | - | - | -
TPNO_4GLCtex: Tempol 4-O-Glucuronide diffusion extracellular to periplasm | Tempol 4-O-Glucuronide [extracellular] <=> Tempol 4-O-Glucuronide [periplasm] | several | - | - | -
TPNO_4Gtex: Tempol 4-O-Glucoside diffusion extracellular to periplasm | Tempol 4-O-Glucoside [extracellular] <=> Tempol 4-O-Glucoside [periplasm] | several | - | - | -
TSACMGLUCtex: Thiomethyl-sulphoxide-acetaminophen-glucuronide diffusion extracellular to periplasm | Thiomethyl-sulphoxide-acetaminophen-glucuronide [extracellular] <=> Thiomethyl-sulphoxide-acetaminophen-glucuronide [periplasm] | several | - | - | -
DH5FURAtex: 5,6-Dihydro-5-fluorouracil diffusion extracellular to periplasm | 5,6-Dihydro-5-fluorouracil [extracellular] <=> 5,6-Dihydro-5-fluorouracil [periplasm] | several | - | - | -
DH5FURAtpp: 5,6-Dihydro 5-Fluoro Uracil Transport via Faciliated Diffusion, periplasmatic | 5,6-Dihydro-5-fluorouracil [periplasm] <=> 5,6-Dihydro-5-fluorouracil [cytosol] | several | - | - | -
KESTOPTtex: Kestopentaose (4 fru, 1 glc inulin-type fructo-oligosaccharide) diffusion extracellular to periplasm | Kestopentaose (4 fru, 1 glc inulin-type fructo-oligosaccharide) [extracellular] <=> Kestopentaose (4 fru, 1 glc inulin-type fructo-oligosaccharide) [periplasm] | several | - | - | -
KESTOTTRtex: Kestotetraose (3 fru, 1 glc inulin-type fructo-oligosaccharide) diffusion extracellular to periplasm | Kestotetraose (3 fru, 1 glc inulin-type fructo-oligosaccharide) [extracellular] <=> Kestotetraose (3 fru, 1 glc inulin-type fructo-oligosaccharide) [periplasm] | several | - | - | -
KESTOtex: Kestose (2 fru, 1 glc inulin-type fructo-oligosaccharide) diffusion extracellular to periplasm | Kestose (2 fru, 1 glc inulin-type fructo-oligosaccharide) [extracellular] <=> Kestose (2 fru, 1 glc inulin-type fructo-oligosaccharide) [periplasm] | several | - | - | -
PYDAMtrpp: Transport of Pyridoxamine via Diffusion, periplasmatic | Pyridoxamine [periplasm] <=> Pyridoxamine [cytosol] | several | - | - | -
PYDXNtrpp: Transport of Pyridoxine via Diffusion, periplasmatic | Pyridoxine [periplasm] <=> Pyridoxine [cytosol] | several | - | - | -
LMN2tex: Laminaribiose diffusion extracellular to periplasm | Laminaribiose [extracellular] <=> Laminaribiose [periplasm] | several | - | - | -
LMN30tex: Laminarin (n=30 repeat units, beta -1,3 glc) diffusion extracellular to periplasm | Laminarin (n=30 repeat units, beta -1,3 glc) [extracellular] <=> Laminarin (n=30 repeat units, beta -1,3 glc) [periplasm] | several | - | - | -
4HPRO_LTtex: Trans-4-hydroxy-L-proline diffusion extracellular to periplasm | Trans-4-hydroxy-L-proline [extracellular] <=> Trans-4-hydroxy-L-proline [periplasm] | several | - | - | -
4HPRO_LTtpp: Trans-4-hydroxy-L-proline transport, periplasmatic | Trans-4-hydroxy-L-proline [periplasm] + Proton [periplasm] <=> Trans-4-hydroxy-L-proline [cytosol] + Proton [cytosol] | several | - | - | -
CBl1tepp: Cobalamin secretion, periplasmatic | Cob(I)alamin [cytosol] => Cob(I)alamin [periplasm] | several | - | - | -
Cuabcpp: Copper transport via ABC system, periplasmatic | ATP-energy [cytosol] + Cu2+ [periplasm] + Water [cytosol] => ADP [cytosol] + Cu2+ [cytosol] + Proton [cytosol] + Hydrogenphosphate [cytosol] | several | - | - | -
Cut1pp: Copper export via ATPase, periplasmatic | ATP-energy [cytosol] + Cu2+ [cytosol] + Water [cytosol] => ADP [cytosol] + Cu2+ [periplasm] + Proton [cytosol] + Hydrogenphosphate [cytosol] | several | - | - | -
MG2abcpp: Magnesium transport via ABC system, periplasmatic | ATP-energy [cytosol] + Water [cytosol] + Magnesium (Mg2+) [periplasm] => ADP [cytosol] + Proton [cytosol] + Magnesium (Mg2+) [cytosol] + Hydrogenphosphate [cytosol] | several | - | - | -
MGt5pp: Magnesium transport in/out via permease (no H+), periplasmatic | Magnesium (Mg2+) [cytosol] <=> Magnesium (Mg2+) [periplasm] | several | - | - | -